One subsystem of Path2Models BMID000000141878, a genome-scale metabolic model of Vibrio cholerae serotype O1 (strain ATCC 39541 / Ogawa 395 / O395): 2 reactions and 3 genes.
The model assigns no subsystems; reactions are grouped by the KEGG pathway of their KEGG reaction, so a group may be only a fragment of its pathway. Arrows are two-way because the pipeline did not curate directions.

- H2O + crotonoyl-CoA(4-) <=> (S)-3-hydroxybutanoyl-CoA(4-) in the intracellular. (S)-3-Hydroxybutanoyl-CoA hydro-lyase (EC 4.2.1.-, 4.2.1.116, 4.2.1.17, 4.2.1.55), encoded by VC0395_A0565 or VC0395_A2534.
- H2O + Benzoyl phosphate <=> 2 H(+) + benzoate + phosphate in the intracellular. Benzoyl phosphate phosphohydrolase (EC 3.6.1.7), encoded by VC0395_A0969.

Genes: VC0395_A0565, VC0395_A2534, VC0395_A0969

Subsystem: Aminobenzoate degradation